One subsystem of Path2Models BMID000000142459, a genome-scale metabolic model of Octadecabacter arcticus 238: 6 reactions and 13 genes.
The model assigns no subsystems; reactions are grouped by the KEGG pathway of their KEGG reaction, so a group may be only a fragment of its pathway. Arrows are two-way because the pipeline did not curate directions.

1. R03898, EC 4.2.1.35
   H2O + citraconate(2-) ⇌ D-erythro-3-methylmalate(2-)  (intracellular)
   Genes: OA238_c00750 or OA238_c00760 or OA238_c08010 or OA238_c08020 or OA238_c25950 or OA238_c25960

2. (2R,3S)-3-methylmalate:NAD+ oxidoreductase, EC 1.1.1.85, 1.1.1.n5
   NADH(2-) + CO(2) + 2-oxobutanoate ⇌ D-erythro-3-methylmalate(2-) + NAD(+)  (intracellular)
   Genes: OA238_c00860

3. (R)-2-Methylmalate hydro-lyase, EC 4.2.1.35
   H2O + citraconate(2-) ⇌ D-citramalate(2-)  (intracellular)
   Genes: OA238_c00750 or OA238_c00760 or OA238_c08010 or OA238_c08020 or OA238_c25950 or OA238_c25960

4. pyruvate:pyruvate acetaldehydetransferase (decarboxylating), EC 2.2.1.6, 4.1.3.18
   H(+) + 2 pyruvate ⇌ CO(2) + 2-acetyllactate  (intracellular)
   Genes: OA238_c01700 or OA238_c23310 or OA238_c23320

5. R05076
   H2O + mesaconyl-C1-CoA ⇌ (2R,3S)-β-methylmalyl-CoA  (intracellular)
   Genes: OA238_c04280

6. Itaconate:CoA ligase (ADP-forming), EC 6.2.1.5
   CoA + itaconate(2-) + ATP ⇌ itaconyl-CoA(5-) + ADP + phosphate  (intracellular)
   Genes: OA238_c04190 or OA238_c04200

Subsystem: C5-Branched dibasic acid metabolism